# Cardiolipin Biosynthesis CL(a-13:0/a-17:0/i-19:0/i-14:0)[rac] (SMP0546218)

Organism: Bos taurus
Category: Metabolite Pathway / Metabolic
Propagated by homology from SMP0366474

## Description
Cardiolipin (CL) is an important component of the inner mitochondrial membrane where it constitutes about 20% of the total lipid composition. It is essential for the optimal function of numerous enzymes that are involved in mitochondrial energy metabolism (Wikipedia). Cardiolipin biosynthesis occurs mainly in the mitochondria, but there also exists an alternative synthesis route for CDP-diacylglycerol that takes place in the endoplasmic reticulum. This second route may supplement this pathway. All membrane-localized enzymes are coloured dark green in the image. First, dihydroxyacetone phosphate (or glycerone phosphate) from glycolysis is used by the cytosolic enzyme glycerol-3-phosphate dehydrogenase [NAD(+)] to synthesize sn-glycerol 3-phosphate. Second, the mitochondrial outer membrane enzyme glycerol-3-phosphate acyltransferase esterifies an acyl-group to the sn-1 position of sn-glycerol 3-phosphate to form 1-acyl-sn-glycerol 3-phosphate (lysophosphatidic acid or LPA). Third, the enzyme 1-acyl-sn-glycerol-3-phosphate acyltransferase converts LPA into phosphatidic acid (PA or 1,2-diacyl-sn-glycerol 3-phosphate) by esterifying an acyl-group to the sn-2 position of the glycerol backbone. PA is then transferred to the inner mitochondrial membrane to continue cardiolipin synthesis. Fourth, magnesium-dependent phosphatidate cytidylyltransferase catalyzes the conversion of PA into CDP-diacylglycerol. Fifth, CDP-diacylglycerol--glycerol-3-phosphate 3-phosphatidyltransferase synthesizes phosphatidylglycerophosphate (PGP). Sixth, phosphatidylglycerophosphatase and protein-tyrosine phosphatase dephosphorylates PGP to form phosphatidylglycerol (PG). Last, cardiolipin synthase catalyzes the synthesis of cardiolipin by transferring a phosphatidyl group from a second CDP-diacylglycerol to PG. It requires a divalent metal cation cofactor.

## Reactions among these elements
1. Dihydroxyacetone phosphate + NADH => Glycerol 3-phosphate + NAD; catalyst: Glycerol-3-phosphate dehydrogenase [NAD(+)], cytoplasmic (GPD1)
2. Anteisotridecanoyl-CoA + Glycerol 3-phosphate => Coenzyme A + LysoPA(a-13:0/0:0); catalyst: Glycerol-3-phosphate acyltransferase
3. LysoPA(a-13:0/0:0) + Anteisoheptadecanoyl-CoA => PA(a-13:0/a-17:0) + Coenzyme A; catalyst: 1-Acyl-sn-glycerol-3-phosphate acyltransferase epsilon
4. Cytidine triphosphate + PA(a-13:0/a-17:0) => Pyrophosphate + CDP-DG(a-13:0/a-17:0); catalyst: Phosphatidate cytidylyltransferase 2
5. CDP-DG(a-13:0/a-17:0) + Glycerol 3-phosphate => PGP(a-13:0/a-17:0) + Cytidine monophosphate; catalyst: CDP-diacylglycerol--glycerol-3-phosphate 3-phosphatidyltransferase, mitochondrial

## Proteins
Glycerol-3-phosphate dehydrogenase [NAD(+)], cytoplasmic (GPD1, Q5EA88); Glycerol-3-phosphate dehydrogenase [NAD(+)], cytoplasmic (GPD1, Q2HJE6); Phosphatidate cytidylyltransferase 2 (CDS2, A0JNC1); CDP-diacylglycerol--glycerol-3-phosphate 3-phosphatidyltransferase, mitochondrial (PGS1, Q2KJ28); Glycerol-3-phosphate acyltransferase; 1-Acyl-sn-glycerol-3-phosphate acyltransferase epsilon; Phosphatidylglycerophosphatase and protein-tyrosine phosphatase 1; Cardiolipin synthase

## Genes in the diagram
GPAM, AGPAT4, PTPMT1, CRLS1

## Metabolites
Anteisoheptadecanoyl-CoA; Anteisotridecanoyl-CoA; CDP-DG(a-13:0/a-17:0); CDP-DG(i-19:0/i-14:0); Coenzyme A; Cytidine monophosphate; Cytidine triphosphate; Dihydroxyacetone phosphate; Glycerol 3-phosphate; Hydrogen Ion; LysoPA(a-13:0/0:0); NAD; NADH; PA(a-13:0/a-17:0); PG(16:0/16:0); PGP(a-13:0/a-17:0); Phosphate; Pyrophosphate; Water

## References
PMID 16305752, PMID 16276094, PMID 19393038